blankName (saracardoso/Metabolic_Models): Fructose and mannose metabolism
Organism: Homo sapiens
17 reactions and 27 genes.

reaction | equation | compartment | EC | gene rule | PMID
MAR00454 | ATP + glyceraldehyde → ADP + GAP + H+ | cytosol | 2.7.1.28 | - | 12125098 Closed in the default model.
MAR04315 | D-glucitol + NAD+ ⇌ fructose + H+ + NADH | cytosol | 1.1.1.14 | SORD | -
MAR04319 | ATP + fructose → ADP + fructose-6-phosphate + H+ | cytosol | 2.7.1.1 | HKDC1 or HK1 or HK2 or HK3 | 16906315, 7061426, 7150652, 8717435 Closed in the default model.
MAR04297 | ATP + fructose-6-phosphate → ADP + fructose-2,6-bisphosphate + H+ | cytosol | 2.7.1.105 | PFKFB4 or PFKFB2 or PFKFB1 or PFKFB3 | 7506254, 7688733 Closed in the default model.
MAR04706 | fructose-2,6-bisphosphate + H2O → fructose-6-phosphate + Pi | cytosol | 3.1.3.46, 3.1.3.11 | TIGAR or DLX4 or PFKFB4 or PFKFB2 or PFKFB1 or PFKFB3 | 11245921, 12379646, 15170386, 15581487, 16316985, 2837207 Closed in the default model.
MAR04383 | fructose-6-phosphate ⇌ mannose-6-phosphate | cytosol | 5.3.1.8 | MPI | 10571009, 12231825, 15033941, 2085314, 7702210, 8381960
MAR04385 | mannose-6-phosphate → mannose-1-phosphate | cytosol | 5.4.2.8 | POLR3H or PMM1 or PMM2 | 10593562, 12889654, 15361947
MAR04386 | GDP + H+ + mannose-1-phosphate → GDP-mannose + Pi | cytosol | 2.7.7.22, 2.7.7.13 | GMPPA or RNF123 or GMPPB or AMIGO3 | 13876695
MAR04399 | GDP-mannose → GDP-4-dehydro-6-deoxy-D-mannose + H2O | cytosol | 4.2.1.47 | GMDS | 9893952
MAR04400 | GDP-4-dehydro-6-deoxy-D-mannose + H+ + NADH → GDP-L-fucose + NAD+ | cytosol | 1.1.1.271 | GFUS | 10410995, 2428310, 9603974
MAR04401 | GDP-L-fucose + PPi ⇌ GTP + H+ + L-fucose-1-phosphate | cytosol | 2.7.7.30 | TNNI3K or FPGT or FPGT-TNNI3K | 5646162, 6251080
MAR04402 | 6-deoxy-L-galactose + ATP ⇌ ADP + H+ + L-fucose-1-phosphate | cytosol | 2.7.1.52 | FCSK | 12056818, 12413479
MAR08768 | GDP-4-dehydro-6-deoxy-D-mannose + H+ + NADPH → GDP-L-fucose + NADP+ | cytosol | 1.1.1.271 | GFUS | -
MAR04387 | GTP + H+ + mannose-1-phosphate → GDP-mannose + PPi | cytosol | 2.7.7.13 | GMPPA or GMPPB or AMIGO3 | 10025667, 8549746, 9451026 Closed in the default model.
MAR04316 | D-glucitol + NADP+ ⇌ glucose + H+ + NADPH | cytosol | 1.1.1.21 | AKR1B1 or AKR1B10 | -
MAR04490 | ATP + mannose → ADP + H+ + mannose-6-phosphate | cytosol | 2.7.1.1 | HKDC1 or HK1 or HK2 or HK3 | 16906315, 7061426, 7150652, 8717435 Closed in the default model.
Aldehyde Reductase | D-glucitol + NAD+ → glucose + H+ + NADH | cytosol | 1.1.1.21 | - | 9537432 Closed in the default model.